Triacylglycerol Degradation TG(22:0/20:0/20:1(11Z)) (SMP0013999, PW014863)

Organism: Arabidopsis thaliana
Category: Metabolic

Description:
In higher plants, the primary seed storage reserve is triacylglycerol rather than carbohydrates. Thus, triacylglycerol degradation is an important pathway from which plants obtain energy for growth. First, triacylglycerol lipase, an enzyme localized to the oil body (storage vacuole) membrane, catalyzes the conversion of a triglyceride into a 1,2-diglyceride. Second, the predicted enzyme diglyceride lipase (coloured orange in the image) is theorized to catalyze the conversion of a 1,2-diglyceride iinto a 2-acylglycerol. Third, a 2-acylglycerol is spontaneously converted into a 1-monoglyceride. Fourth, acylhydrolase catalyzes the conversion of a 1-monoglyceride into glycerol. Fifth, glycerol kinase catalyzes the conversion of glycerol into glycerol 3-phosphate. Sixth, glycerol-3-phosphate dehydrogenase (coloured dark green in the image), localized to the mitochondrial inner membrane, catalyzes the conversion of glycerol 3-phosphate into glycerone phosphate.

Proteins:
glycerol kinase (NHO1, Q9M8L4); acylhydrolase (DSEL, O49523); glycerol 3-phosphate transporter (?, Z0Z000); glycerol-3-phosphate dehydrogenase (SDP6, Q9SS48); diglyceride lipase (?, Z0Z000); triacylglycerol lipase (SDP1, Q9LZA6)

Metabolites:
11Z-Eicosenoic acid; Adenosine diphosphate; Adenosine triphosphate; Arachidic acid; Behenic acid; DG(22:0/20:0/0:0); Glycerol; Glycerol 3-phosphate; Glycerone phosphate; Hydrogen Ion; MG(0:0/20:0/0:0); MG(20:0/0:0/0:0); TG(22:0/20:0/20:1(11Z)); Water; an electron-transfer quinone; electron-transfer quinol

Reactions:
1. Water + TG(22:0/20:0/20:1(11Z)) => DG(22:0/20:0/0:0) + Hydrogen Ion + 11Z-Eicosenoic acid; catalyst: triacylglycerol lipase (SDP1); EC 3.1.1.3
2. DG(22:0/20:0/0:0) + Water => MG(0:0/20:0/0:0) + Hydrogen Ion + Behenic acid; catalyst: diglyceride lipase (?); EC 3.1.1.34/3.1.1.79
3. MG(0:0/20:0/0:0) => MG(20:0/0:0/0:0); spontaneous
4. Water + MG(20:0/0:0/0:0) => Glycerol + Arachidic acid + Hydrogen Ion; catalyst: acylhydrolase (DSEL); EC 3.1.1.23
5. Glycerol + Adenosine triphosphate <=> Adenosine diphosphate + Hydrogen Ion + Glycerol 3-phosphate; catalyst: glycerol kinase (NHO1); EC 2.7.1.30
6. Transport: Glycerol 3-phosphate [Cytosol] => Glycerol 3-phosphate [Mitochondrial Inner Membrane]; transporter: glycerol 3-phosphate transporter (?)
7. Glycerol 3-phosphate + an electron-transfer quinone => Glycerone phosphate + electron-transfer quinol; catalyst: glycerol-3-phosphate dehydrogenase (SDP6); EC 1.1.5.3

Linked pathways:
diacylglycerol and triacylglycerol biosynthesis via TG(22:0/20:0/20:1(11Z))

References:
PMID 22303259, PMID 21477884, PMID 14756771, PMID 12586344